Bacterial chemotaxis - Roseovarius sp. THAF27
KEGG pathway roh02030
Organism: Roseovarius sp. THAF27 (Prokaryotes > Bacteria > Alphaproteobacteria > Roseovarius)
Projected from a reference pathway through KEGG orthologs, so not all of it need apply to this organism.
Class: Cellular Processes > Cell motility

Chemotaxis is the process by which cells sense chemical gradients in their environment and then move towards more favorable conditions. In chemotaxis, events at the receptors control autophosphorylation of the CheA histidine kinase, and the phosphohistidine is the substrate for the response regulator CheY, which catalyzes the transfer of the phosphoryl group to a conserved aspartate. The resulting CheY-P can interact with the switch mechanism in the motor. This interaction causes a change in behavior, such as in direction or speed of rotation of flagella.

## Interactions and regulation (reference wiring, genes placed by orthology)
cheA activates cheY2/cheY3 and FIU89_00795 [cheBR] by phosphorylation.
FIU89_00795 [cheBR] activates and inhibits trg by demethylation.
trg activates cheA.
cheY2/cheY3 acts indirectly on fliG.
cheD1/cheD2 activates trg.
cheR1/cheR2/FIU89_00795 [cheBR] activates and inhibits trg by methylation.

## Genes
cheR1 (FIU89_06515): chemotaxis protein methyltransferase CheR [K00575; EC 2.1.1.80]
cheR2 (FIU89_14865): chemotaxis protein methyltransferase CheR [K00575; EC 2.1.1.80]
fliG (FIU89_07915): flagellar motor switch protein FliG [K02410]
trg (FIU89_14890): Methyl-accepting chemotaxis protein III [K03406]
cheA (FIU89_14855): two-component system, chemotaxis family, sensor kinase CheA [K03407; EC 2.7.13.3]
cheD1 (FIU89_06510): chemotaxis protein CheD [K03411; EC 3.5.1.44]
cheD2 (FIU89_14895): chemotaxis protein CheD [K03411; EC 3.5.1.44]
cheY2 (FIU89_14850): two-component system, chemotaxis family, chemotaxis protein CheY [K03413]
cheY3 (FIU89_14870): two-component system, chemotaxis family, chemotaxis protein CheY [K03413]
FIU89_00795: Blue-light-activated histidine kinase [K13924; EC 2.1.1.80, 3.1.1.61]
